A KEGG organism pathway
Organism: Aliarcobacter butzleri ED-1 (Prokaryotes > Bacteria > Campylobacterota > Aliarcobacter)
Derived from the reference map by orthology, which does not show that the pathway is active here.

[Reactions]
O-1-Alk-1-enyl-2-acyl-sn-glycero-3-phosphoethanolamine => 1-(1-Alkenyl)-sn-glycero-3-phosphoethanolamine. O-1-Alk-1-enyl-2-acyl-sn-glycero-3-phosphoethanolamine + H2O <=> 1-(1-Alkenyl)-sn-glycero-3-phosphoethanolamine + Carboxylate (R07379, EC 3.1.1.4). Catalysed by phospholipase A1/A2: ABED_0784.
1-Radyl-2-acyl-sn-glycero-3-phosphocholine => 1-Organyl-2-lyso-sn-glycero-3-phosphocholine. 1-Radyl-2-acyl-sn-glycero-3-phosphocholine + H2O <=> 1-Organyl-2-lyso-sn-glycero-3-phosphocholine + Carboxylate (R07387, EC 3.1.1.4). Catalysed by phospholipase A1/A2: ABED_0784.

This pathway is Ether lipid metabolism - Aliarcobacter butzleri ED-1.
KEGG pathway abt00565
Class: Metabolism > Lipid metabolism
